Sulfur metabolism in Homo sapiens
Subsystem of blankName (saracardoso/Metabolic_Models), a genome-scale metabolic model of Homo sapiens. It holds 8 reactions and 7 genes.

1. MAR03861, EC 2.6.1.1
   3-sulfinoalanine + AKG + H+ -> 3-sulfinylpyruvic acid + glutamate  (cytosol)
   Genes: GOT1

2. MAR03851
   3-sulfinylpyruvic acid + H2O -> H+ + pyruvate + sulfite  (cytosol)

3. MAR03866
   3-sulfinylpyruvic acid + H2O -> H+ + pyruvate + sulfite  (mitochondria) Closed in the default model.

4. MAR03915, EC 2.1.1.8
   SAM + THF -> 5-methyl-THF + SAH  (cytosol)
   Genes: HNMT

5. MAR04084, EC 3.1.3.7
   H2O + PAP -> AMP + Pi  (cytosol)
   Genes: BPNT2 or BPNT1
   Evidence: PMID 10224133

6. MAR04187, EC 3.1.3.7
   H2O + PAPS -> adenylyl sulfate + Pi  (cytosol)
   Genes: BPNT2 or BPNT1
   Evidence: PMID 10224133 Closed in the default model.

7. MAR04701, EC 1.5.8.4
   dimethylglycine + H+ + SAH -> SAM + sarcosine  (cytosol)
   Genes: SARDH or DMGDH Closed in the default model.

8. MAR04840, EC 1.1.1.50
   H2O + H2S2O3 -> 2 H+ + H2S + sulfate  (cytosol)
   Genes: AKR1C4 Closed in the default model.

Genes: GOT1, HNMT, BPNT2, BPNT1, SARDH, DMGDH, AKR1C4